Pathway: Propanoate metabolism - Brevundimonas sp. M20
KEGG pathway breu00640
Organism: Brevundimonas sp. M20 (Prokaryotes > Bacteria > Alphaproteobacteria > Brevundimonas)
The steps and any description are KEGG's general ones. This genome's genes are matched to them by orthology.
Only part of this genome's gene assignments is listed here.
Class: Metabolism > Carbohydrate metabolism

Methylcitrate cycle (module M00982, complete in this genome):
1) Oxaloacetate + Propanoyl-CoA <=> 2-Methylcitrate. 2-Methylcitrate + CoA <=> Propanoyl-CoA + Oxaloacetate + H2O (R00931, EC 2.3.3.5). Catalysed by 2-methylcitrate synthase: prpC (FKQ52_14010).
2) 2-Methylcitrate => 2-Methyl-trans-aconitate. 2-Methylcitrate <=> 2-Methyl-trans-aconitate + H2O (R11263, EC 4.2.1.117). Catalysed by 2-methylcitrate dehydratase (2-methyl-trans-aconitate forming): acnD (FKQ52_14005).
3) 2-Methyl-trans-aconitate <=> (Z)-But-2-ene-1,2,3-tricarboxylate (R11264, EC 5.3.3.-). Catalysed by 2-methylaconitate isomerase: prpF (FKQ52_14000).
4) (Z)-But-2-ene-1,2,3-tricarboxylate <=> (2S,3R)-3-Hydroxybutane-1,2,3-tricarboxylate. (2S,3R)-3-Hydroxybutane-1,2,3-tricarboxylate <=> (Z)-But-2-ene-1,2,3-tricarboxylate + H2O (R04425, EC 4.2.1.99). Catalysed by aconitate hydratase 2 / 2-methylisocitrate dehydratase: acnB (FKQ52_16230); aconitate hydratase A / 2-methylisocitrate dehydratase: acnA (FKQ52_16220).
5) (2S,3R)-3-Hydroxybutane-1,2,3-tricarboxylate <=> Succinate. (2S,3R)-3-Hydroxybutane-1,2,3-tricarboxylate <=> Pyruvate + Succinate (R00409, EC 4.1.3.30). Catalysed by isocitrate/methylisocitrate lyase: aceA (FKQ52_10815); methylisocitrate lyase: prpB (FKQ52_14020).
6) Succinate => Fumarate. Quinone + Succinate <=> Hydroquinone + Fumarate (R02164, EC 1.3.5.1). Catalysed by succinate dehydrogenase cytochrome b subunit: sdhC (FKQ52_01060); succinate dehydrogenase membrane anchor subunit: sdhD (FKQ52_01055).
7) Fumarate => (S)-Malate. (S)-Malate <=> Fumarate + H2O (R01082, EC 4.2.1.2). Catalysed by fumarate hydratase, class II: fumC (FKQ52_10220).
8) (S)-Malate => Oxaloacetate. (S)-Malate + NAD+ <=> Oxaloacetate + NADH + H+ (R00342, EC 1.1.1.37). Catalysed by malate dehydrogenase: mdh (FKQ52_00955).

Further reactions:
* 3-Oxopropanoate => Acetyl-CoA. 3-Oxopropanoate + CoA + NAD+ <=> Acetyl-CoA + CO2 + NADH + H+ (R00705, EC 1.2.1.18, 1.2.1.27). Catalysed by malonate-semialdehyde dehydrogenase (acetylating) / methylmalonate-semialdehyde dehydrogenase: FKQ52_15565.
* 3-Oxopropanoate => Acetyl-CoA. 3-Oxopropanoate + CoA + NADP+ <=> Acetyl-CoA + CO2 + NADPH + H+ (R00706, EC 1.2.1.18). Catalysed by malonate-semialdehyde dehydrogenase (acetylating) / methylmalonate-semialdehyde dehydrogenase: FKQ52_15565.
* Propanoyl-CoA <=> Propionyladenylate. Propionyladenylate + CoA <=> AMP + Propanoyl-CoA (R00926, EC 6.2.1.1). Catalysed by acetyl-CoA synthetase: acs (FKQ52_03065), acs (FKQ52_05340).
* Propionyladenylate <=> Propanoate. ATP + Propanoate <=> Diphosphate + Propionyladenylate (R01354, EC 6.2.1.1). Catalysed by acetyl-CoA synthetase: acs.
* Enzyme N6-(dihydrolipoyl)lysine => Enzyme N6-(lipoyl)lysine. Enzyme N6-(dihydrolipoyl)lysine + NAD+ <=> Enzyme N6-(lipoyl)lysine + NADH + H+ (R07618, EC 1.8.1.4). Catalysed by dihydrolipoyl dehydrogenase: lpdA (FKQ52_02425), lpdA (FKQ52_07510), lpdA (FKQ52_15775).
* Acetyl-CoA => Malonyl-CoA. ATP + Acetyl-CoA + HCO3- <=> ADP + Orthophosphate + Malonyl-CoA (R00742, EC 6.4.1.2). Catalysed by acetyl-CoA carboxylase, biotin carboxylase subunit: accC (FKQ52_08075); acetyl-CoA carboxylase biotin carboxyl carrier protein: accB (FKQ52_08070).
* (S)-Methylmalonate semialdehyde => Propanoyl-CoA. (S)-Methylmalonate semialdehyde + CoA + NAD+ <=> Propanoyl-CoA + CO2 + NADH + H+ (R00935, EC 1.2.1.27). Catalysed by malonate-semialdehyde dehydrogenase (acetylating) / methylmalonate-semialdehyde dehydrogenase: FKQ52_15565.
* Succinate <=> Succinyl-CoA. ATP + Succinate + CoA <=> ADP + Orthophosphate + Succinyl-CoA (R00405, EC 6.2.1.5). Catalysed by succinyl-CoA synthetase alpha subunit: sucD (FKQ52_01705); succinyl-CoA synthetase beta subunit: sucC (FKQ52_01700).

Modules complete in this genome:
* Methylcitrate cycle (M00982)
